One subsystem of Lactobacillus paracasei strain RI-210 (Tjmoutinho/Lactobacillus), a genome-scale metabolic model of Lacticaseibacillus paracasei: 11 reactions and 9 genes.
The model file names no subsystems; reactions are grouped by the subsystem or pathway that their identifiers have in BiGG, VMH, KEGG or MetaCyc, so a group may be only a fragment of its pathway.

1. ATP:L-glutamate 5-phosphotransferase, EC 2.7.2.11
   ATP + L-Glutamate <=> ADP + L-Glutamyl 5-phosphate  (cytosol)
   Genes: 1597__SBML_DOTjSBML_DOT__peg_._1853

2. L-glutamate-5-semialdehyde:NADP+ 5-oxidoreductase (phosphorylating), EC 1.2.1.41
   NADPH + H+ + L-Glutamyl 5-phosphate => NADP + Phosphate + L-Glutamate5-semialdehyde  (cytosol)
   Genes: 1597__SBML_DOTjSBML_DOT__peg_._1852

3. L-glutamate 5-semialdehyde dehydratase (spontaneous)
   L-Glutamate5-semialdehyde => H2O + H+ + 1-Pyrroline-5-carboxylate  (cytosol)

4. L-Proline:NADP+ 5-oxidoreductase, EC 1.5.1.2
   NADP + L-Proline <=> NADPH + 2 H+ + 1-Pyrroline-5-carboxylate  (cytosol)
   Genes: 1597__SBML_DOTjSBML_DOT__peg_._490

5. L-Proline:NAD+ 5-oxidoreductase, EC 1.5.1.2
   NAD + L-Proline <=> NADH + 2 H+ + 1-Pyrroline-5-carboxylate  (cytosol)
   Genes: 1597__SBML_DOTjSBML_DOT__peg_._490

6. gamma-glutamyl-gamma aminobutyric acid dehydrogenase, EC 1.2.1.-
   H2O + NADP + gamma-glutamyl-gamma-butyraldehyde => NADPH + 2 H+ + gamma-Glutamyl-GABA  (cytosol)
   Genes: 1597__SBML_DOTjSBML_DOT__peg_._563

7. 4-aminobutanal:NAD+ 1-oxidoreductase, EC 1.2.1.-, 1.2.1.19, 1.2.1.3
   H2O + NAD + 4-Aminobutanal => NADH + 2 H+ + GABA  (cytosol)
   Genes: 1597__SBML_DOTjSBML_DOT__peg_._563 or 1597__SBML_DOTjSBML_DOT__peg_._2001

8. L-Arginine:4-aminobutanoate amidinotransferase, EC 2.1.4.1
   L-Arginine + GABA <=> Ornithine + 4-Guanidinobutanoate  (cytosol)
   Genes: 1597__SBML_DOTjSBML_DOT__peg_._1362

9. L-ornithine carboxy-lyase (putrescine-forming), EC 4.1.1.17
   Ornithine + H+ => CO2 + Putrescine  (cytosol)
   Genes: 1597__SBML_DOTjSBML_DOT__peg_._286 or 1597__SBML_DOTjSBML_DOT__peg_._560

10. L-ornithine ammonia-lyase (cyclizing; L-proline-forming), EC 4.3.1.12
   Ornithine <=> NH3 + L-Proline  (cytosol)
   Genes: 1597__SBML_DOTjSBML_DOT__peg_._145

11. rxn05126, EC 1.2.1.-
   H2O + NAD + gamma-glutamyl-gamma-butyraldehyde => NADH + 2 H+ + gamma-Glutamyl-GABA  (cytosol)
   Genes: 1597__SBML_DOTjSBML_DOT__peg_._563

Genes: 1597__SBML_DOTjSBML_DOT__peg_._1853, 1597__SBML_DOTjSBML_DOT__peg_._286, 1597__SBML_DOTjSBML_DOT__peg_._560, 1597__SBML_DOTjSBML_DOT__peg_._563, 1597__SBML_DOTjSBML_DOT__peg_._145, 1597__SBML_DOTjSBML_DOT__peg_._490, 1597__SBML_DOTjSBML_DOT__peg_._1362, 1597__SBML_DOTjSBML_DOT__peg_._2001, 1597__SBML_DOTjSBML_DOT__peg_._1852

Subsystem: Arginine and proline metabolism